# Aminoacyl-tRNA biosynthesis - Streptococcus pyogenes MGAS15252 (serotype M59)
KEGG pathway stg00970
Organism: Streptococcus pyogenes MGAS15252 (serotype M59) (Prokaryotes > Bacteria > Bacilli > Streptococcus)
The steps and any description are KEGG's general ones. This genome's genes are matched to them by orthology.
Class: Genetic Information Processing > Translation

[Reactions]
L-Tyrosine => L-Tyrosyl-tRNA(Tyr). ATP + L-Tyrosine + tRNA(Tyr) <=> AMP + Diphosphate + L-Tyrosyl-tRNA(Tyr) (R02918, EC 6.1.1.1). Catalysed by tyrosyl-tRNA synthetase: tyrS (MGAS15252_0115).
L-Alanine => L-Alanyl-tRNA. ATP + L-Alanine + tRNA(Ala) <=> AMP + Diphosphate + L-Alanyl-tRNA (R03038, EC 6.1.1.7). Catalysed by alanyl-tRNA synthetase: alaS (MGAS15252_1071).
L-Arginine => L-Arginyl-tRNA(Arg). ATP + L-Arginine + tRNA(Arg) <=> AMP + Diphosphate + L-Arginyl-tRNA(Arg) (R03646, EC 6.1.1.19). Catalysed by arginyl-tRNA synthetase: argS (MGAS15252_1674).
L-Asparagine => L-Asparaginyl-tRNA(Asn). ATP + L-Asparagine + tRNA(Asn) <=> AMP + Diphosphate + L-Asparaginyl-tRNA(Asn) (R03648, EC 6.1.1.22). Catalysed by asparaginyl-tRNA synthetase: asnS (MGAS15252_0491), asnC (MGAS15252_0564).
L-Asparaginyl-tRNA(Asn) => L-Aspartyl-tRNA(Asn). L-Asparaginyl-tRNA(Asn) + L-Glutamate + Orthophosphate + ADP <=> L-Aspartyl-tRNA(Asn) + L-Glutamine + ATP + H2O (R04212, EC 6.3.5.6). Catalysed by aspartyl-tRNA(Asn)/glutamyl-tRNA(Gln) amidotransferase subunit A: gatA (MGAS15252_1353); aspartyl-tRNA(Asn)/glutamyl-tRNA(Gln) amidotransferase subunit B: gatB (MGAS15252_1352); aspartyl-tRNA(Asn)/glutamyl-tRNA(Gln) amidotransferase subunit C: gatC (MGAS15252_1354).
L-Cysteine => L-Cysteinyl-tRNA(Cys). ATP + L-Cysteine + tRNA(Cys) <=> AMP + Diphosphate + L-Cysteinyl-tRNA(Cys) (R03650, EC 6.1.1.16). Catalysed by cysteinyl-tRNA synthetase: cysS (MGAS15252_1502).
L-Glutamate => L-Glutamyl-tRNA(Gln). ATP + L-Glutamate + tRNA(Gln) <=> AMP + Diphosphate + L-Glutamyl-tRNA(Gln) (R03651, EC 6.1.1.24). Catalysed by nondiscriminating glutamyl-tRNA synthetase: gltX (MGAS15252_0230).
Glutaminyl-tRNA => L-Glutamyl-tRNA(Gln). Glutaminyl-tRNA + L-Glutamate + Orthophosphate + ADP <=> L-Glutamyl-tRNA(Gln) + L-Glutamine + ATP + H2O (R03905, EC 6.3.5.7). Catalysed by aspartyl-tRNA(Asn)/glutamyl-tRNA(Gln) amidotransferase subunit A: gatA; aspartyl-tRNA(Asn)/glutamyl-tRNA(Gln) amidotransferase subunit B: gatB; aspartyl-tRNA(Asn)/glutamyl-tRNA(Gln) amidotransferase subunit C: gatC.
Glycine => Glycyl-tRNA(Gly). ATP + Glycine + tRNA(Gly) <=> AMP + Diphosphate + Glycyl-tRNA(Gly) (R03654, EC 6.1.1.14). Catalysed by glycyl-tRNA synthetase alpha chain: glyQ (MGAS15252_1283); glycyl-tRNA synthetase beta chain: glyS (MGAS15252_1282).
L-Histidine => L-Histidyl-tRNA(His). ATP + L-Histidine + tRNA(His) <=> AMP + Diphosphate + L-Histidyl-tRNA(His) (R03655, EC 6.1.1.21). Catalysed by histidyl-tRNA synthetase: hisS.2 (MGAS15252_1680), hisS.1 (MGAS15252_0494).
L-Isoleucine => L-Isoleucyl-tRNA(Ile). ATP + L-Isoleucine + tRNA(Ile) <=> AMP + Diphosphate + L-Isoleucyl-tRNA(Ile) (R03656, EC 6.1.1.5). Catalysed by isoleucyl-tRNA synthetase: ileS (MGAS15252_1127).
L-Leucine => L-Leucyl-tRNA. ATP + L-Leucine + tRNA(Leu) <=> AMP + Diphosphate + L-Leucyl-tRNA (R03657, EC 6.1.1.4). Catalysed by leucyl-tRNA synthetase: leuS (MGAS15252_0183).
L-Lysine => L-Lysyl-tRNA. ATP + L-Lysine + tRNA(Lys) <=> AMP + Diphosphate + L-Lysyl-tRNA (R03658, EC 6.1.1.6). Catalysed by lysyl-tRNA synthetase, class II: lysS (MGAS15252_0521).
L-Methionine => L-Methionyl-tRNA. ATP + L-Methionine + tRNA(Met) <=> AMP + Diphosphate + L-Methionyl-tRNA (R03659, EC 6.1.1.10). Catalysed by methionyl-tRNA synthetase: metG (MGAS15252_0371).
L-Methionyl-tRNA + 10-Formyltetrahydrofolate <=> Tetrahydrofolate + N-Formylmethionyl-tRNA (R03940, EC 2.1.2.9). Catalysed by methionyl-tRNA formyltransferase: fmt (MGAS15252_1234).
L-Phenylalanine => L-Phenylalanyl-tRNA(Phe). ATP + L-Phenylalanine + tRNA(Phe) <=> AMP + Diphosphate + L-Phenylalanyl-tRNA(Phe) (R03660, EC 6.1.1.20). Catalysed by phenylalanyl-tRNA synthetase alpha chain: pheS (MGAS15252_0615); phenylalanyl-tRNA synthetase beta chain: pheT (MGAS15252_0616).
L-Proline => L-Prolyl-tRNA(Pro). ATP + L-Proline + tRNA(Pro) <=> AMP + Diphosphate + L-Prolyl-tRNA(Pro) (R03661, EC 6.1.1.15). Catalysed by prolyl-tRNA synthetase: proS (MGAS15252_1519).
L-Serine => L-Seryl-tRNA(Ser). ATP + L-Serine + tRNA(Ser) <=> AMP + Diphosphate + L-Seryl-tRNA(Ser) (R03662, EC 6.1.1.11). Catalysed by seryl-tRNA synthetase: serS (MGAS15252_1329).
L-Threonine => L-Threonyl-tRNA(Thr). ATP + L-Threonine + tRNA(Thr) <=> AMP + Diphosphate + L-Threonyl-tRNA(Thr) (R03663, EC 6.1.1.3). Catalysed by threonyl-tRNA synthetase: thrS (MGAS15252_0456).
L-Tryptophan => L-Tryptophanyl-tRNA(Trp). ATP + L-Tryptophan + tRNA(Trp) <=> AMP + Diphosphate + L-Tryptophanyl-tRNA(Trp) (R03664, EC 6.1.1.2). Catalysed by tryptophanyl-tRNA synthetase: trpS (MGAS15252_1747).
L-Valine => L-Valyl-tRNA(Val). ATP + L-Valine + tRNA(Val) <=> AMP + Diphosphate + L-Valyl-tRNA(Val) (R03665, EC 6.1.1.9). Catalysed by valyl-tRNA synthetase: valS (MGAS15252_1175).
L-Aspartate => L-Aspartyl-tRNA(Asp). tRNA(Asp) + L-Aspartate + ATP <=> L-Aspartyl-tRNA(Asp) + Diphosphate + AMP (R05577, EC 6.1.1.12). Catalysed by aspartyl-tRNA synthetase: aspS (MGAS15252_1679).
L-Glutamate => L-Glutamyl-tRNA(Glu). tRNA(Glu) + L-Glutamate + ATP <=> L-Glutamyl-tRNA(Glu) + Diphosphate + AMP (R05578, EC 6.1.1.24). Catalysed by nondiscriminating glutamyl-tRNA synthetase: gltX.
L-Serine => L-Seryl-tRNA(Sec). ATP + L-Serine + tRNA(Sec) <=> AMP + Diphosphate + L-Seryl-tRNA(Sec) (R08218, EC 6.1.1.11). Catalysed by seryl-tRNA synthetase: serS.

[Other genes on the map]
MGAS15252_0017: tRNA-Ala [K14218]
MGAS15252_0094: tRNA-Ala [K14218]
MGAS15252_1218: tRNA-Ala [K14218]
MGAS15252_1467: tRNA-Ala [K14218]
MGAS15252_0282: tRNA-Ala [K14218]
MGAS15252_1755: tRNA-Arg [K14219]
MGAS15252_0578: tRNA-Arg [K14219]
MGAS15252_0027: tRNA-Arg [K14219]
MGAS15252_0286: tRNA-Arg [K14219]
MGAS15252_1463: tRNA-Arg [K14219]
MGAS15252_0744: tRNA-Arg [K14219]
MGAS15252_0285: tRNA-Asn [K14220]
MGAS15252_1464: tRNA-Asn [K14220]
MGAS15252_1752: tRNA-Asn [K14220]
MGAS15252_0021: tRNA-Asp [K14221]
MGAS15252_1214: tRNA-Asp [K14221]
MGAS15252_1611: tRNA-Cys [K14222]
MGAS15252_0107: tRNA-Gln [K14223]
MGAS15252_0742: tRNA-Gln [K14223]
MGAS15252_0100: tRNA-Glu [K14224]
MGAS15252_1753: tRNA-Glu [K14224]
MGAS15252_1209: tRNA-Glu [K14224]
MGAS15252_0034: tRNA-Gly [K14225]
MGAS15252_0098: tRNA-Gly [K14225]
MGAS15252_0025: tRNA-Gly [K14225]
MGAS15252_0106: tRNA-His [K14226]
MGAS15252_0035: tRNA-Ile [K14227]
MGAS15252_1210: tRNA-Ile [K14227]
MGAS15252_0099: tRNA-Ile [K14227]
MGAS15252_0108: tRNA-Leu [K14228]
MGAS15252_0023: tRNA-Leu [K14228]
MGAS15252_1212: tRNA-Leu [K14228]
MGAS15252_0026: tRNA-Leu [K14228]
MGAS15252_1452: tRNA-Leu [K14228]
MGAS15252_0022: tRNA-Lys [K14229]
MGAS15252_1213: tRNA-Lys [K14229]
MGAS15252_1543: tRNA-Lys [K14229]
MGAS15252_0032: tRNA-Met [K14230]
MGAS15252_0030: tRNA-Met [K14230]
MGAS15252_0102: tRNA-Met [K14230]
MGAS15252_0029: tRNA-Met [K14230]
MGAS15252_0033: tRNA-Phe [K14231]
MGAS15252_0103: tRNA-Phe [K14231]
MGAS15252_0028: tRNA-Pro [K14232]
MGAS15252_0031: tRNA-Ser [K14233]
MGAS15252_0101: tRNA-Ser [K14233]
MGAS15252_0036: tRNA-Ser [K14233]
MGAS15252_1312: tRNA-Ser [K14233]
MGAS15252_0024: tRNA-Thr [K14234]
MGAS15252_1211: tRNA-Thr [K14234]
MGAS15252_1181: tRNA-Thr [K14234]
MGAS15252_0105: tRNA-Trp [K14235]
MGAS15252_0104: tRNA-Tyr [K14236]
MGAS15252_0741: tRNA-Tyr [K14236]
MGAS15252_0020: tRNA-Val [K14237]
MGAS15252_0097: tRNA-Val [K14237]
MGAS15252_1215: tRNA-Val [K14237]
